AGORA2 Staphylococcus aureus 08BA02176: NAD metabolism
Organism: Staphylococcus aureus 08BA02176
10 reactions and 8 genes.

1. NAD Kinase, EC 2.7.1.23
   ATP + NAD+ -> ADP + H+ + NADP+  (cytosol)
   Genes: C248_RS05060

2. NAD kinase (dTTP), EC 2.7.1.23
   dTTP + NAD+ -> dTDP + H+ + NADP+  (cytosol)
   Genes: C248_RS05060

3. Purine-Nucleoside Phosphorylase, EC 2.4.2.-, 2.4.2.1
   phosphate + N-Ribosylnicotinamide <-> H+ + Nicotinamide + alpha-D-Ribose 1-phosphate  (cytosol)
   Genes: C248_RS00605 or C248_RS10800

4. nicotinamidase, EC 3.5.1.19
   H2O + Nicotinamide -> Nicotinate + Ammonium  (cytosol)
   Genes: C248_RS10000

5. NAPRTase, EC 2.4.2.11
   H+ + Nicotinate + 5-Phospho-alpha-D-ribose 1-diphosphate -> Nicotinate D-ribonucleotide + Diphosphate  (cytosol)
   Genes: C248_RS09970

6. Nicotinate-Nucleotide Adenylyltransferase, EC 2.7.7.1, 2.7.7.18
   ATP + H+ + Nicotinate D-ribonucleotide -> Deamino-NAD+ + Diphosphate  (cytosol)
   Genes: 1229492.3.1554_4.peg

7. NAD synthase (nh3), EC 6.3.1.5, 6.3.5.1
   ATP + Deamino-NAD+ + Ammonium -> AMP + H+ + NAD+ + Diphosphate  (cytosol)
   Genes: 1229492.3.1850.peg

8. Nicotinate-nucleotide dimethylbenzimidazole phosphoribosyltransferase, EC 2.4.2.21
   5,6-Dimethylbenzimidazole + Nicotinate D-ribonucleotide -> N1-(5-Phospho-alpha-D-ribosyl)-5,6-dimethylbenzimidazole + H+ + Nicotinate  (cytosol)

9. nucleotide phosphatase, EC 2.4.2.1
   H+ + Nicotinate + alpha-D-Ribose 1-phosphate <-> Nicotinate D-ribonucleoside + phosphate  (cytosol)
   Genes: C248_RS00605 or C248_RS10800

10. Nicotinate D-Ribonucleotide Phosphohydrolase, EC 3.1.3.-, 3.1.3.5
   H2O + Nicotinate D-ribonucleotide -> Nicotinate D-ribonucleoside + phosphate  (cytosol)
   Genes: C248_RS00125